Pathway: Glycolysis / Gluconeogenesis - Pseudomonas aeruginosa PAO1
KEGG pathway pae00010
Organism: Pseudomonas aeruginosa PAO1 (Prokaryotes > Bacteria > other Gammaproteobacteria > Pseudomonas)
The steps and any description are KEGG's general ones. This genome's genes are matched to them by orthology.
Class: Metabolism > Carbohydrate metabolism

Glycolysis is the process of converting glucose into pyruvate and generating small amounts of ATP (energy) and NADH (reducing power). It is a central pathway that produces important precursor metabolites: six-carbon compounds of glucose-6P and fructose-6P and three-carbon compounds of glycerone-P, glyceraldehyde-3P, glycerate-3P, phosphoenolpyruvate, and pyruvate. Acetyl-CoA, another important precursor metabolite, is produced by oxidative decarboxylation of pyruvate. When the enzyme genes of this pathway are examined in completely sequenced genomes, the reaction steps of three-carbon compounds from glycerone-P to pyruvate form a conserved core module, which is found in almost all organisms and which sometimes contains operon structures in bacterial genomes. Gluconeogenesis is a synthesis pathway of glucose from noncarbohydrate precursors. It is essentially a reversal of glycolysis with minor variations of alternative paths.

Gluconeogenesis, oxaloacetate => fructose-6P (module M00003, complete in this genome):
Step 1: Oxaloacetate => Phosphoenolpyruvate. ATP + Oxaloacetate <=> ADP + Phosphoenolpyruvate + CO2 (R00341, EC 4.1.1.49). Catalysed by phosphoenolpyruvate carboxykinase (ATP): pckA (PA5192).
Step 2: Phosphoenolpyruvate <=> 2-Phospho-D-glycerate. 2-Phospho-D-glycerate <=> Phosphoenolpyruvate + H2O (R00658, EC 4.2.1.11). Catalysed by enolase 1/2/3: eno (PA3635).
Step 3: 2-Phospho-D-glycerate <=> 3-Phospho-D-glycerate (R01518, EC 5.4.2.12). Catalysed by 2,3-bisphosphoglycerate-independent phosphoglycerate mutase: pgm (PA5131).
Step 4: 3-Phospho-D-glycerate <=> 3-Phospho-D-glyceroyl phosphate. ATP + 3-Phospho-D-glycerate <=> ADP + 3-Phospho-D-glyceroyl phosphate (R01512, EC 2.7.2.3). Catalysed by phosphoglycerate kinase: pgk (PA0552).
Step 5: 3-Phospho-D-glyceroyl phosphate <=> D-Glyceraldehyde 3-phosphate. D-Glyceraldehyde 3-phosphate + Orthophosphate + NAD+ <=> 3-Phospho-D-glyceroyl phosphate + NADH + H+ (R01061, EC 1.2.1.12). Catalysed by glyceraldehyde 3-phosphate dehydrogenase (phosphorylating): PA3001, gapA (PA3195).
Step 6: D-Glyceraldehyde 3-phosphate <=> Glycerone phosphate (R01015, EC 5.3.1.1). Catalysed by triosephosphate isomerase (TIM): tpiA (PA4748).
Step 7: Glycerone phosphate + D-Glyceraldehyde 3-phosphate <=> D-Fructose 1,6-bisphosphate. D-Fructose 1,6-bisphosphate <=> Glycerone phosphate + D-Glyceraldehyde 3-phosphate (R01068, EC 4.1.2.13). Catalysed by fructose-bisphosphate aldolase, class II: fda (PA0555).
Step 8: D-Fructose 1,6-bisphosphate => D-Fructose 6-phosphate. D-Fructose 1,6-bisphosphate + H2O <=> D-Fructose 6-phosphate + Orthophosphate (R00762, EC 3.1.3.11). Catalysed by fructose-1,6-bisphosphatase I: fbp (PA5110).

Pyruvate oxidation, pyruvate => acetyl-CoA (module M00307, complete in this genome):
Step 1: Pyruvate + Thiamin diphosphate => 2-(alpha-Hydroxyethyl)thiamine diphosphate. Pyruvate + Thiamin diphosphate <=> 2-(alpha-Hydroxyethyl)thiamine diphosphate + CO2 (R00014, EC 1.2.4.1). Catalysed by pyruvate dehydrogenase E1 component: aceE (PA5015).
Step 2: 2-(alpha-Hydroxyethyl)thiamine diphosphate + Enzyme N6-(lipoyl)lysine <=> [Dihydrolipoyllysine-residue acetyltransferase] S-acetyldihydrolipoyllysine + Thiamin diphosphate (R03270, EC 1.2.4.1). Catalysed by pyruvate dehydrogenase E1 component: aceE.
Step 3: [Dihydrolipoyllysine-residue acetyltransferase] S-acetyldihydrolipoyllysine <=> Acetyl-CoA + Enzyme N6-(dihydrolipoyl)lysine. Acetyl-CoA + Enzyme N6-(dihydrolipoyl)lysine <=> CoA + [Dihydrolipoyllysine-residue acetyltransferase] S-acetyldihydrolipoyllysine (R02569, EC 2.3.1.12). Catalysed by pyruvate dehydrogenase E2 component (dihydrolipoyllysine-residue acetyltransferase): PA4152, aceF (PA5016).
* Alternative to steps 1-3: Pyruvate => Acetyl-CoA. Pyruvate + CoA + NAD+ <=> Acetyl-CoA + CO2 + NADH + H+ (R00209, EC 1.2.1.104). Catalysed by pyruvate dehydrogenase E1 component: aceE; dihydrolipoyl dehydrogenase: lpdG (PA1587), lpdV (PA2250), lpd3 (PA4829); pyruvate dehydrogenase E2 component (dihydrolipoyllysine-residue acetyltransferase): PA4152, aceF.
Step 4: Enzyme N6-(dihydrolipoyl)lysine <=> Enzyme N6-(lipoyl)lysine. Enzyme N6-(dihydrolipoyl)lysine + NAD+ <=> Enzyme N6-(lipoyl)lysine + NADH + H+ (R07618, EC 1.8.1.4). Catalysed by dihydrolipoyl dehydrogenase: lpdG, lpdV, lpd3.

Glycolysis (Embden-Meyerhof pathway), glucose => pyruvate (module M00001, partly present):
Step 1: alpha-D-Glucose => alpha-D-Glucose 6-phosphate. ATP + alpha-D-Glucose <=> ADP + alpha-D-Glucose 6-phosphate (R01786, EC 2.7.1.2). Catalysed by glucokinase: glk (PA3193).
Step 2: alpha-D-Glucose 6-phosphate <=> D-Fructose 6-phosphate (R13199, EC 5.3.1.9). Catalysed by glucose-6-phosphate isomerase: pgi (PA4732).
Step 3: D-Fructose 6-phosphate => D-Fructose 1,6-bisphosphate. Reaction R00756 or R05805. No gene is listed for this step.
Step 4: D-Fructose 1,6-bisphosphate <=> Glycerone phosphate + D-Glyceraldehyde 3-phosphate. Reaction R01068 (fda), as in step 7 of module M00003.
Step 5: Glycerone phosphate <=> D-Glyceraldehyde 3-phosphate. Reaction R01015 (tpiA), as in step 6 of module M00003.
Step 6: D-Glyceraldehyde 3-phosphate <=> 3-Phospho-D-glyceroyl phosphate. Reaction R01061 (PA3001, gapA), as in step 5 of module M00003.
Step 7: 3-Phospho-D-glyceroyl phosphate <=> 3-Phospho-D-glycerate. Reaction R01512 (pgk), as in step 4 of module M00003.
Step 8: 3-Phospho-D-glycerate <=> 2-Phospho-D-glycerate. Reaction R01518 (pgm), as in step 3 of module M00003.
Step 9: 2-Phospho-D-glycerate <=> Phosphoenolpyruvate. Reaction R00658 (eno), as in step 2 of module M00003.
Step 10: Phosphoenolpyruvate => Pyruvate. ATP + Pyruvate <=> ADP + Phosphoenolpyruvate (R00200, EC 2.7.1.40). Catalysed by pyruvate kinase: pykF (PA1498), pykA (PA4329).

Further reactions:
* beta-D-Glucose => beta-D-Glucose 6-phosphate. ATP + beta-D-Glucose <=> ADP + beta-D-Glucose 6-phosphate (R01600, EC 2.7.1.2). Catalysed by glucokinase: glk.
* alpha-D-Glucose 6-phosphate <=> beta-D-Glucose 6-phosphate (R02739, EC 5.1.3.15, 5.3.1.9). Catalysed by glucose-6-phosphate 1-epimerase: PA5422; glucose-6-phosphate isomerase: pgi.
* alpha-D-Glucose 6-phosphate <=> beta-D-Fructose 6-phosphate (R02740, EC 5.3.1.9). Catalysed by glucose-6-phosphate isomerase: pgi.
* D-Glyceraldehyde 3-phosphate => 3-Phospho-D-glycerate. D-Glyceraldehyde 3-phosphate + NADP+ + H2O <=> 3-Phospho-D-glycerate + NADPH + H+ (R01058, EC 1.2.1.9). Catalysed by glyceraldehyde-3-phosphate dehydrogenase (NADP+): PA2323.
* Pyruvate <=> Phosphoenolpyruvate. ATP + Pyruvate + H2O <=> AMP + Phosphoenolpyruvate + Orthophosphate (R00199, EC 2.7.9.2). Catalysed by pyruvate, water dikinase: ppsA (PA1770).
* Acetyl-CoA => Acetate. ATP + Acetate + CoA <=> ADP + Acetyl-CoA + Orthophosphate (R00229, EC 6.2.1.13). Catalysed by acetate---CoA ligase (ADP-forming): pauA (PA1017).
* Acetate => Acetyl-CoA. ATP + Acetate + CoA <=> AMP + Diphosphate + Acetyl-CoA (R00235, EC 6.2.1.1). Catalysed by acetyl-CoA synthetase: acsA (PA0887), PA2555, acsB (PA4733).
* Acetaldehyde <=> Acetate. Acetaldehyde + NAD+ + H2O <=> Acetate + NADH + H+ (R00710, EC 1.2.1.3). Catalysed by aldehyde dehydrogenase (NAD+): PA4899; alcohol / (R,R)-butanediol / aldehyde dehydrogenase: PA2119.
* Acetaldehyde <=> Acetate. Acetaldehyde + NADP+ + H2O <=> Acetate + NADPH + H+ (R00711, EC 1.2.1.-). Catalysed by aldehyde dehydrogenase: exaC (PA1984), PA4022.
* Ethanol <=> Acetaldehyde. Ethanol + NADP+ <=> Acetaldehyde + NADPH + H+ (R00746, EC 1.1.1.2). Catalysed by alcohol dehydrogenase (NADP+): PA2275.
* Ethanol <=> Acetaldehyde. Ethanol + NAD+ <=> Acetaldehyde + NADH + H+ (R00754, EC 1.1.1.1). Catalysed by S-(hydroxymethyl)glutathione dehydrogenase / alcohol dehydrogenase: adhC (PA3629); alcohol dehydrogenase, propanol-preferring: adhA (PA5427); alcohol / (R,R)-butanediol / aldehyde dehydrogenase: PA2119.
* D-Glucose 1-phosphate <=> alpha-D-Glucose 6-phosphate (R00959, EC 5.4.2.2). Catalysed by phosphomannomutase / phosphoglucomutase: algC (PA5322).
* Ethanol <=> Acetaldehyde. Ethanol + 2 Ferricytochrome c <=> 2 Ferrocytochrome c + Acetaldehyde + 2 H+ (R05198, EC 1.1.2.8). Catalysed by alcohol dehydrogenase (cytochrome c): exaA (PA1982).
* Ethanol => Acetaldehyde. Ethanol + Ubiquinone <=> Acetaldehyde + Ubiquinol (R09479, EC 1.1.5.5). Catalysed by alcohol dehydrogenase (quinone), cytochrome c subunit: PA2266.

Compounds on the reference map, across all species:
Pyruvate; Acetyl-CoA; D-Glucose; Acetate; Oxaloacetate; Thiamin diphosphate; Phosphoenolpyruvate; Acetaldehyde; D-Fructose 6-phosphate; D-Glucose 1-phosphate; Glycerone phosphate; D-Glyceraldehyde 3-phosphate; (S)-Lactate; 3-Phospho-D-glycerate; beta-D-Glucose; 3-Phospho-D-glyceroyl phosphate; alpha-D-Glucose; D-Fructose 1,6-bisphosphate; Ethanol; 2-Phospho-D-glycerate; alpha-D-Glucose 6-phosphate; 2,3-Bisphospho-D-glycerate; beta-D-Glucose 6-phosphate; Salicin; 2-(alpha-Hydroxyethyl)thiamine diphosphate; Arbutin; Arbutin 6-phosphate; Salicin 6-phosphate; Enzyme N6-(lipoyl)lysine; Enzyme N6-(dihydrolipoyl)lysine; [Dihydrolipoyllysine-residue acetyltransferase] S-acetyldihydrolipoyllysine

Modules complete in this genome:
* Glycolysis, core module involving three-carbon compounds (M00002)
* Gluconeogenesis, oxaloacetate => fructose-6P (M00003)
* Pyruvate oxidation, pyruvate => acetyl-CoA (M00307)

Related pathways:
* Citrate cycle (TCA cycle); Pentose phosphate pathway; Starch and sucrose metabolism; Pyruvate metabolism; Propanoate metabolism; Carbon fixation by Calvin cycle

References:
* Nishizuka Y (ed). [Metabolic Maps] (In Japanese) Tokyo Kagaku Dojin (1980)
* Nishizuka Y et al. [Cellular Functions and Metabolic Maps] (In Japanese) Tokyo Kagaku Dojin (1997)
* Michal G. Biochemical Pathways Wiley (1999)
